ecModel (SysBioChalmers/EnzymeConstrained_humanModels): Beta oxidation of even-chain fatty acids (mitochondrial) (part 1 of 2)
Organism: Homo sapiens
311 reactions and 12 genes.

reaction | equation | compartment | EC | gene rule | PMID
arm_HMR_3107: (arm) | docosanoyl-CoA + FAD -> pmet_HMR_3107 | mitochondria | - | ACADVL or ACADM or ACAD9 | -
HMR_3107No1: (No1) | 6.825e-06 prot_P49748 [extracellular] + pmet_HMR_3107 [mitochondria] -> (2E)-docosenoyl-CoA [mitochondria] + FADH2 [mitochondria] | several | - | ACADVL | -
HMR_3108No1: (No1) | (2E)-docosenoyl-CoA [mitochondria] + H2O [mitochondria] + 4.9017e-08 prot_P30084 [extracellular] + 4.9017e-08 prot_P40939 [extracellular] + 4.9017e-08 prot_Q08426 [extracellular] -> 3-hydroxydocosanoyl-CoA [mitochondria] | several | - | HADHA and EHHADH and ECHS1 | -
HMR_3109No1: (No1) | 3-hydroxydocosanoyl-CoA [mitochondria] + NAD+ [mitochondria] + 1.5288e-07 prot_P40939 [extracellular] + 1.5288e-07 prot_Q16836 [extracellular] + 1.5288e-07 prot_Q99714 [extracellular] -> 3-oxodocosanoyl-CoA [mitochondria] + H+ [mitochondria] + NADH [mitochondria] | several | - | HSD17B10 and HADHA and HADH | -
HMR_3110No1: (No1) | 3-oxodocosanoyl-CoA [mitochondria] + CoA [mitochondria] + 1.8769e-05 prot_P40939 [extracellular] + 1.8769e-05 prot_P42765 [extracellular] + 1.8769e-05 prot_P55084 [extracellular] -> acetyl-CoA [mitochondria] + eicosanoyl-CoA [mitochondria] | several | - | HADHA and HADHB and ACAA2 | -
arm_HMR_3111: (arm) | eicosanoyl-CoA + FAD -> pmet_HMR_3111 | mitochondria | - | ACADVL or ACADM or ACAD9 | -
HMR_3111No1: (No1) | 6.825e-06 prot_P49748 [extracellular] + pmet_HMR_3111 [mitochondria] -> (2E)-eicosenoyl-CoA [mitochondria] + FADH2 [mitochondria] | several | - | ACADVL | -
HMR_3112No1: (No1) | (2E)-eicosenoyl-CoA [mitochondria] + H2O [mitochondria] + 4.9017e-08 prot_P30084 [extracellular] + 4.9017e-08 prot_P40939 [extracellular] + 4.9017e-08 prot_Q08426 [extracellular] -> 3-hydroxyeicosanoyl-CoA [mitochondria] | several | - | HADHA and EHHADH and ECHS1 | -
HMR_3113No1: (No1) | 3-hydroxyeicosanoyl-CoA [mitochondria] + NAD+ [mitochondria] + 1.5288e-07 prot_P40939 [extracellular] + 1.5288e-07 prot_Q16836 [extracellular] + 1.5288e-07 prot_Q99714 [extracellular] -> 3-oxoeicosanoyl-CoA [mitochondria] + H+ [mitochondria] + NADH [mitochondria] | several | - | HSD17B10 and HADHA and HADH | -
HMR_3114No1: (No1) | 3-oxoeicosanoyl-CoA [mitochondria] + CoA [mitochondria] + 1.8769e-05 prot_P40939 [extracellular] + 1.8769e-05 prot_P42765 [extracellular] + 1.8769e-05 prot_P55084 [extracellular] -> acetyl-CoA [mitochondria] + stearoyl-CoA [mitochondria] | several | - | HADHA and HADHB and ACAA2 | -
arm_HMR_3115: (arm) | FAD + stearoyl-CoA -> pmet_HMR_3115 | mitochondria | - | ACADVL or ACADM or ACAD9 | -
HMR_3115No1: (No1) | 6.825e-06 prot_P49748 [extracellular] + pmet_HMR_3115 [mitochondria] -> (2E)-octadecenoyl-CoA [mitochondria] + FADH2 [mitochondria] | several | - | ACADVL | -
HMR_3116No1: (No1) | (2E)-octadecenoyl-CoA [mitochondria] + H2O [mitochondria] + 4.9017e-08 prot_P30084 [extracellular] + 4.9017e-08 prot_P40939 [extracellular] + 4.9017e-08 prot_Q08426 [extracellular] -> 3-hydroxyoctadecanoyl-CoA [mitochondria] | several | - | HADHA and EHHADH and ECHS1 | -
HMR_3117No1: (No1) | 3-hydroxyoctadecanoyl-CoA [mitochondria] + NAD+ [mitochondria] + 1.5288e-07 prot_P40939 [extracellular] + 1.5288e-07 prot_Q16836 [extracellular] + 1.5288e-07 prot_Q99714 [extracellular] -> 3-oxooctadecanoyl-CoA [mitochondria] + H+ [mitochondria] + NADH [mitochondria] | several | - | HSD17B10 and HADHA and HADH | -
HMR_3118No1: (No1) | 3-oxooctadecanoyl-CoA [mitochondria] + CoA [mitochondria] + 1.8769e-05 prot_P40939 [extracellular] + 1.8769e-05 prot_P42765 [extracellular] + 1.8769e-05 prot_P55084 [extracellular] -> acetyl-CoA [mitochondria] + palmitoyl-CoA [mitochondria] | several | - | HADHA and HADHB and ACAA2 | -
arm_HMR_3121: (arm) | FAD + palmitoyl-CoA -> pmet_HMR_3121 | mitochondria | - | ACADVL or ACADM or ACAD9 | -
HMR_3121No1: (No1) | 0.00012801 prot_P49748 [extracellular] + pmet_HMR_3121 [mitochondria] -> (2E)-hexadecenoyl-CoA [mitochondria] + FADH2 [mitochondria] | several | - | ACADVL | -
HMR_3122No1: (No1) | (2E)-hexadecenoyl-CoA [mitochondria] + H2O [mitochondria] + 4.9017e-08 prot_P30084 [extracellular] + 4.9017e-08 prot_P40939 [extracellular] + 4.9017e-08 prot_Q08426 [extracellular] -> (S)-3-hydroxyhexadecanoyl-CoA [mitochondria] | several | - | HADHA and EHHADH and ECHS1 | -
HMR_3123No1: (No1) | (S)-3-hydroxyhexadecanoyl-CoA [mitochondria] + NAD+ [mitochondria] + 1.5288e-07 prot_P40939 [extracellular] + 1.5288e-07 prot_Q16836 [extracellular] + 1.5288e-07 prot_Q99714 [extracellular] -> 3-oxopalmitoyl-CoA [mitochondria] + H+ [mitochondria] + NADH [mitochondria] | several | - | HSD17B10 and HADHA and HADH | -
HMR_3125No1: (No1) | 3-oxopalmitoyl-CoA [mitochondria] + CoA [mitochondria] + 1.8769e-05 prot_P40939 [extracellular] + 1.8769e-05 prot_P42765 [extracellular] + 1.8769e-05 prot_P55084 [extracellular] -> acetyl-CoA [mitochondria] + myristoyl-CoA [mitochondria] | several | - | HADHA and HADHB and ACAA2 | -
arm_HMR_3128: (arm) | FAD + myristoyl-CoA -> pmet_HMR_3128 | mitochondria | - | ACADVL or ACADM or ACAD9 | -
HMR_3128No1: (No1) | 6.825e-06 prot_P49748 [extracellular] + pmet_HMR_3128 [mitochondria] -> (2E)-tetradecenoyl-CoA [mitochondria] + FADH2 [mitochondria] | several | - | ACADVL | -
HMR_3129No1: (No1) | (2E)-tetradecenoyl-CoA [mitochondria] + H2O [mitochondria] + 4.9017e-08 prot_P30084 [extracellular] + 4.9017e-08 prot_P40939 [extracellular] + 4.9017e-08 prot_Q08426 [extracellular] -> (S)-3-hydroxytetradecanoyl-CoA [mitochondria] | several | - | HADHA and EHHADH and ECHS1 | -
HMR_3130No1: (No1) | (S)-3-hydroxytetradecanoyl-CoA [mitochondria] + NAD+ [mitochondria] + 1.5288e-07 prot_P40939 [extracellular] + 1.5288e-07 prot_Q16836 [extracellular] + 1.5288e-07 prot_Q99714 [extracellular] -> 3-oxotetradecanoyl-CoA [mitochondria] + H+ [mitochondria] + NADH [mitochondria] | several | - | HSD17B10 and HADHA and HADH | -
HMR_3132No1: (No1) | 3-oxotetradecanoyl-CoA [mitochondria] + CoA [mitochondria] + 1.8769e-05 prot_P40939 [extracellular] + 1.8769e-05 prot_P42765 [extracellular] + 1.8769e-05 prot_P55084 [extracellular] -> acetyl-CoA [mitochondria] + lauroyl-CoA [mitochondria] | several | - | HADHA and HADHB and ACAA2 | -
arm_HMR_3135: (arm) | FAD + lauroyl-CoA -> pmet_HMR_3135 | mitochondria | - | ACADVL or ACADM or ACAD9 | -
HMR_3135No1: (No1) | 6.825e-06 prot_P49748 [extracellular] + pmet_HMR_3135 [mitochondria] -> (2E)-dodecenoyl-CoA [mitochondria] + FADH2 [mitochondria] | several | - | ACADVL | -
HMR_3136No1: (No1) | (2E)-dodecenoyl-CoA [mitochondria] + H2O [mitochondria] + 4.9017e-08 prot_P30084 [extracellular] + 4.9017e-08 prot_P40939 [extracellular] + 4.9017e-08 prot_Q08426 [extracellular] -> (S)-3-hydroxydodecanoyl-CoA [mitochondria] | several | - | HADHA and EHHADH and ECHS1 | -
HMR_3137No1: (No1) | (S)-3-hydroxydodecanoyl-CoA [mitochondria] + NAD+ [mitochondria] + 1.5288e-07 prot_P40939 [extracellular] + 1.5288e-07 prot_Q16836 [extracellular] + 1.5288e-07 prot_Q99714 [extracellular] -> 3-oxododecanoyl-CoA [mitochondria] + H+ [mitochondria] + NADH [mitochondria] | several | - | HSD17B10 and HADHA and HADH | -
HMR_3139No1: (No1) | 3-oxododecanoyl-CoA [mitochondria] + CoA [mitochondria] + 1.8769e-05 prot_P40939 [extracellular] + 1.8769e-05 prot_P42765 [extracellular] + 1.8769e-05 prot_P55084 [extracellular] -> acetyl-CoA [mitochondria] + decanoyl-CoA [mitochondria] | several | - | HADHA and HADHB and ACAA2 | -
arm_HMR_3142: (arm) | decanoyl-CoA + FAD -> pmet_HMR_3142 | mitochondria | - | ACADM or ACAD9 | -
HMR_3142No1: (No1) | 2.3742e-05 prot_P11310 [extracellular] + pmet_HMR_3142 [mitochondria] -> (2E)-decenoyl-CoA [mitochondria] + FADH2 [mitochondria] | several | - | ACADM | -
HMR_3143No1: (No1) | (2E)-decenoyl-CoA [mitochondria] + H2O [mitochondria] + 4.9017e-08 prot_P30084 [extracellular] + 4.9017e-08 prot_P40939 [extracellular] + 4.9017e-08 prot_Q08426 [extracellular] -> (S)-hydroxydecanoyl-CoA [mitochondria] | several | - | HADHA and EHHADH and ECHS1 | -
HMR_3144No1: (No1) | (S)-hydroxydecanoyl-CoA [mitochondria] + NAD+ [mitochondria] + 1.5288e-07 prot_P40939 [extracellular] + 1.5288e-07 prot_Q16836 [extracellular] + 1.5288e-07 prot_Q99714 [extracellular] -> 3-oxodecanoyl-CoA [mitochondria] + H+ [mitochondria] + NADH [mitochondria] | several | - | HSD17B10 and HADHA and HADH | -
HMR_3146No1: (No1) | 3-oxodecanoyl-CoA [mitochondria] + CoA [mitochondria] + 1.8769e-05 prot_P40939 [extracellular] + 1.8769e-05 prot_P42765 [extracellular] + 1.8769e-05 prot_P55084 [extracellular] -> acetyl-CoA [mitochondria] + octanoyl-CoA [mitochondria] | several | - | HADHA and HADHB and ACAA2 | -
arm_HMR_3149: (arm) | FAD + octanoyl-CoA -> pmet_HMR_3149 | mitochondria | - | ACADM or ACAD9 | -
HMR_3149No1: (No1) | 1.4468e-05 prot_P11310 [extracellular] + pmet_HMR_3149 [mitochondria] -> (2E)-octenoyl-CoA [mitochondria] + FADH2 [mitochondria] | several | - | ACADM | -
HMR_3150No1: (No1) | (2E)-octenoyl-CoA [mitochondria] + H2O [mitochondria] + 4.9017e-08 prot_P30084 [extracellular] + 4.9017e-08 prot_P40939 [extracellular] + 4.9017e-08 prot_Q08426 [extracellular] -> (S)-hydroxyoctanoyl-CoA [mitochondria] | several | - | HADHA and EHHADH and ECHS1 | -
HMR_3151No1: (No1) | (S)-hydroxyoctanoyl-CoA [mitochondria] + NAD+ [mitochondria] + 1.5288e-07 prot_P40939 [extracellular] + 1.5288e-07 prot_Q16836 [extracellular] + 1.5288e-07 prot_Q99714 [extracellular] -> 3-oxooctanoyl-CoA [mitochondria] + H+ [mitochondria] + NADH [mitochondria] | several | - | HSD17B10 and HADHA and HADH | -
HMR_3153No1: (No1) | 3-oxooctanoyl-CoA [mitochondria] + CoA [mitochondria] + 1.8769e-05 prot_P40939 [extracellular] + 1.8769e-05 prot_P42765 [extracellular] + 1.8769e-05 prot_P55084 [extracellular] -> acetyl-CoA [mitochondria] + hexanoyl-CoA [mitochondria] | several | - | HADHA and HADHB and ACAA2 | -
HMR_3156No1: (No1) | FAD [mitochondria] + hexanoyl-CoA [mitochondria] + 1.6534e-05 prot_P45954 [extracellular] -> (2E)-hexenoyl-CoA [mitochondria] + FADH2 [mitochondria] | several | - | ACADSB | -
HMR_3157No1: (No1) | (2E)-hexenoyl-CoA [mitochondria] + H2O [mitochondria] + 4.9017e-08 prot_P30084 [extracellular] + 4.9017e-08 prot_P40939 [extracellular] + 4.9017e-08 prot_Q08426 [extracellular] -> (S)-hydroxyhexanoyl-CoA [mitochondria] | several | - | HADHA and EHHADH and ECHS1 | -
HMR_3158No1: (No1) | (S)-hydroxyhexanoyl-CoA [mitochondria] + NAD+ [mitochondria] + 1.5288e-07 prot_P40939 [extracellular] + 1.5288e-07 prot_Q16836 [extracellular] + 1.5288e-07 prot_Q99714 [extracellular] -> 3-oxohexanoyl-CoA [mitochondria] + H+ [mitochondria] + NADH [mitochondria] | several | - | HSD17B10 and HADHA and HADH | -
HMR_3160No1: (No1) | 3-oxohexanoyl-CoA [mitochondria] + CoA [mitochondria] + 1.8769e-05 prot_P40939 [extracellular] + 1.8769e-05 prot_P42765 [extracellular] + 1.8769e-05 prot_P55084 [extracellular] -> acetyl-CoA [mitochondria] + butyryl-CoA [mitochondria] | several | - | HADHA and HADHB and ACAA2 | -
HMR_3149No2: (No2) | 2.8637e-08 prot_Q9H845 [extracellular] + pmet_HMR_3149 [mitochondria] -> (2E)-octenoyl-CoA [mitochondria] + FADH2 [mitochondria] | several | - | ACAD9 | -
HMR_3142No2: (No2) | 2.8637e-08 prot_Q9H845 [extracellular] + pmet_HMR_3142 [mitochondria] -> (2E)-decenoyl-CoA [mitochondria] + FADH2 [mitochondria] | several | - | ACAD9 | -
HMR_3135No2: (No2) | 1.4468e-05 prot_P11310 [extracellular] + pmet_HMR_3135 [mitochondria] -> (2E)-dodecenoyl-CoA [mitochondria] + FADH2 [mitochondria] | several | - | ACADM | -
HMR_3135No3: (No3) | 2.8637e-08 prot_Q9H845 [extracellular] + pmet_HMR_3135 [mitochondria] -> (2E)-dodecenoyl-CoA [mitochondria] + FADH2 [mitochondria] | several | - | ACAD9 | -
HMR_3128No2: (No2) | 1.4468e-05 prot_P11310 [extracellular] + pmet_HMR_3128 [mitochondria] -> (2E)-tetradecenoyl-CoA [mitochondria] + FADH2 [mitochondria] | several | - | ACADM | -
HMR_3128No3: (No3) | 2.8637e-08 prot_Q9H845 [extracellular] + pmet_HMR_3128 [mitochondria] -> (2E)-tetradecenoyl-CoA [mitochondria] + FADH2 [mitochondria] | several | - | ACAD9 | -
HMR_3121No2: (No2) | 1.4468e-05 prot_P11310 [extracellular] + pmet_HMR_3121 [mitochondria] -> (2E)-hexadecenoyl-CoA [mitochondria] + FADH2 [mitochondria] | several | - | ACADM | -
HMR_3121No3: (No3) | 2.8637e-08 prot_Q9H845 [extracellular] + pmet_HMR_3121 [mitochondria] -> (2E)-hexadecenoyl-CoA [mitochondria] + FADH2 [mitochondria] | several | - | ACAD9 | -
HMR_3115No2: (No2) | 1.4468e-05 prot_P11310 [extracellular] + pmet_HMR_3115 [mitochondria] -> (2E)-octadecenoyl-CoA [mitochondria] + FADH2 [mitochondria] | several | - | ACADM | -
HMR_3115No3: (No3) | 2.8637e-08 prot_Q9H845 [extracellular] + pmet_HMR_3115 [mitochondria] -> (2E)-octadecenoyl-CoA [mitochondria] + FADH2 [mitochondria] | several | - | ACAD9 | -
HMR_3111No2: (No2) | 1.4468e-05 prot_P11310 [extracellular] + pmet_HMR_3111 [mitochondria] -> (2E)-eicosenoyl-CoA [mitochondria] + FADH2 [mitochondria] | several | - | ACADM | -
HMR_3111No3: (No3) | 2.8637e-08 prot_Q9H845 [extracellular] + pmet_HMR_3111 [mitochondria] -> (2E)-eicosenoyl-CoA [mitochondria] + FADH2 [mitochondria] | several | - | ACAD9 | -
HMR_3107No2: (No2) | 1.4468e-05 prot_P11310 [extracellular] + pmet_HMR_3107 [mitochondria] -> (2E)-docosenoyl-CoA [mitochondria] + FADH2 [mitochondria] | several | - | ACADM | -
HMR_3107No3: (No3) | 2.8637e-08 prot_Q9H845 [extracellular] + pmet_HMR_3107 [mitochondria] -> (2E)-docosenoyl-CoA [mitochondria] + FADH2 [mitochondria] | several | - | ACAD9 | -
arm_HMR_3398: (arm) | (9E)-tetradecenoyl-CoA + 6 CoA + 5 FAD + 6 H2O + 6 NAD+ -> pmet_HMR_3398 | mitochondria | - | ACAA1 or HSD17B10 or ACADVL or HADHA or ACADM or ECHS1 or HADHB or HADH or ACAA2 or ACAD9 | -
HMR_3398No1: (No1) | 1.8769e-05 prot_P09110 [extracellular] + pmet_HMR_3398 [mitochondria] -> 7 acetyl-CoA [mitochondria] + 5 FADH2 [mitochondria] + 6 H+ [mitochondria] + 6 NADH [mitochondria] | several | - | ACAA1 | -
HMR_3398No2: (No2) | 9.1726e-07 prot_Q99714 [extracellular] + pmet_HMR_3398 [mitochondria] -> 7 acetyl-CoA [mitochondria] + 5 FADH2 [mitochondria] + 6 H+ [mitochondria] + 6 NADH [mitochondria] | several | - | HSD17B10 | -
HMR_3398No3: (No3) | 6.825e-06 prot_P49748 [extracellular] + pmet_HMR_3398 [mitochondria] -> 7 acetyl-CoA [mitochondria] + 5 FADH2 [mitochondria] + 6 H+ [mitochondria] + 6 NADH [mitochondria] | several | - | ACADVL | -
HMR_3398No4: (No4) | 2.3837e-06 prot_P40939 [extracellular] + pmet_HMR_3398 [mitochondria] -> 7 acetyl-CoA [mitochondria] + 5 FADH2 [mitochondria] + 6 H+ [mitochondria] + 6 NADH [mitochondria] | several | - | HADHA | -
HMR_3398No5: (No5) | 1.4468e-05 prot_P11310 [extracellular] + pmet_HMR_3398 [mitochondria] -> 7 acetyl-CoA [mitochondria] + 5 FADH2 [mitochondria] + 6 H+ [mitochondria] + 6 NADH [mitochondria] | several | - | ACADM | -
HMR_3398No6: (No6) | 4.9017e-08 prot_P30084 [extracellular] + pmet_HMR_3398 [mitochondria] -> 7 acetyl-CoA [mitochondria] + 5 FADH2 [mitochondria] + 6 H+ [mitochondria] + 6 NADH [mitochondria] | several | - | ECHS1 | -
HMR_3398No7: (No7) | 1.8769e-05 prot_P55084 [extracellular] + pmet_HMR_3398 [mitochondria] -> 7 acetyl-CoA [mitochondria] + 5 FADH2 [mitochondria] + 6 H+ [mitochondria] + 6 NADH [mitochondria] | several | - | HADHB | -
HMR_3398No8: (No8) | 9.1726e-07 prot_Q16836 [extracellular] + pmet_HMR_3398 [mitochondria] -> 7 acetyl-CoA [mitochondria] + 5 FADH2 [mitochondria] + 6 H+ [mitochondria] + 6 NADH [mitochondria] | several | - | HADH | -
HMR_3398No9: (No9) | 1.8769e-05 prot_P42765 [extracellular] + pmet_HMR_3398 [mitochondria] -> 7 acetyl-CoA [mitochondria] + 5 FADH2 [mitochondria] + 6 H+ [mitochondria] + 6 NADH [mitochondria] | several | - | ACAA2 | -
HMR_3398No10: (No10) | 2.8637e-08 prot_Q9H845 [extracellular] + pmet_HMR_3398 [mitochondria] -> 7 acetyl-CoA [mitochondria] + 5 FADH2 [mitochondria] + 6 H+ [mitochondria] + 6 NADH [mitochondria] | several | - | ACAD9 | -
arm_HMR_3406: (arm) | (13Z)-octadecenoyl-CoA + 8 CoA + 7 FAD + 8 H2O + 8 NAD+ -> pmet_HMR_3406 | mitochondria | - | ACAA1 or HSD17B10 or ACADVL or HADHA or ACADM or ECHS1 or HADHB or HADH or ACAA2 or ACAD9 | -
HMR_3406No1: (No1) | 1.8769e-05 prot_P09110 [extracellular] + pmet_HMR_3406 [mitochondria] -> 9 acetyl-CoA [mitochondria] + 7 FADH2 [mitochondria] + 8 H+ [mitochondria] + 8 NADH [mitochondria] | several | - | ACAA1 | -
HMR_3406No2: (No2) | 1.223e-06 prot_Q99714 [extracellular] + pmet_HMR_3406 [mitochondria] -> 9 acetyl-CoA [mitochondria] + 7 FADH2 [mitochondria] + 8 H+ [mitochondria] + 8 NADH [mitochondria] | several | - | HSD17B10 | -
HMR_3406No3: (No3) | 6.825e-06 prot_P49748 [extracellular] + pmet_HMR_3406 [mitochondria] -> 9 acetyl-CoA [mitochondria] + 7 FADH2 [mitochondria] + 8 H+ [mitochondria] + 8 NADH [mitochondria] | several | - | ACADVL | -
HMR_3406No4: (No4) | 2.3837e-06 prot_P40939 [extracellular] + pmet_HMR_3406 [mitochondria] -> 9 acetyl-CoA [mitochondria] + 7 FADH2 [mitochondria] + 8 H+ [mitochondria] + 8 NADH [mitochondria] | several | - | HADHA | -
HMR_3406No5: (No5) | 1.4468e-05 prot_P11310 [extracellular] + pmet_HMR_3406 [mitochondria] -> 9 acetyl-CoA [mitochondria] + 7 FADH2 [mitochondria] + 8 H+ [mitochondria] + 8 NADH [mitochondria] | several | - | ACADM | -
HMR_3406No6: (No6) | 4.9017e-08 prot_P30084 [extracellular] + pmet_HMR_3406 [mitochondria] -> 9 acetyl-CoA [mitochondria] + 7 FADH2 [mitochondria] + 8 H+ [mitochondria] + 8 NADH [mitochondria] | several | - | ECHS1 | -
HMR_3406No7: (No7) | 1.8769e-05 prot_P55084 [extracellular] + pmet_HMR_3406 [mitochondria] -> 9 acetyl-CoA [mitochondria] + 7 FADH2 [mitochondria] + 8 H+ [mitochondria] + 8 NADH [mitochondria] | several | - | HADHB | -
HMR_3406No8: (No8) | 1.223e-06 prot_Q16836 [extracellular] + pmet_HMR_3406 [mitochondria] -> 9 acetyl-CoA [mitochondria] + 7 FADH2 [mitochondria] + 8 H+ [mitochondria] + 8 NADH [mitochondria] | several | - | HADH | -
HMR_3406No9: (No9) | 1.8769e-05 prot_P42765 [extracellular] + pmet_HMR_3406 [mitochondria] -> 9 acetyl-CoA [mitochondria] + 7 FADH2 [mitochondria] + 8 H+ [mitochondria] + 8 NADH [mitochondria] | several | - | ACAA2 | -
HMR_3406No10: (No10) | 2.8637e-08 prot_Q9H845 [extracellular] + pmet_HMR_3406 [mitochondria] -> 9 acetyl-CoA [mitochondria] + 7 FADH2 [mitochondria] + 8 H+ [mitochondria] + 8 NADH [mitochondria] | several | - | ACAD9 | -
arm_HMR_3407: (arm) | (9E)-octadecenoyl-CoA + 8 CoA + 7 FAD + 8 H2O + 8 NAD+ -> pmet_HMR_3407 | mitochondria | - | ACAA1 or HSD17B10 or ACADVL or HADHA or ACADM or ECHS1 or HADHB or HADH or ACAA2 or ACAD9 | -
HMR_3407No1: (No1) | 1.8769e-05 prot_P09110 [extracellular] + pmet_HMR_3407 [mitochondria] -> 9 acetyl-CoA [mitochondria] + 7 FADH2 [mitochondria] + 8 H+ [mitochondria] + 8 NADH [mitochondria] | several | - | ACAA1 | -
HMR_3407No2: (No2) | 1.223e-06 prot_Q99714 [extracellular] + pmet_HMR_3407 [mitochondria] -> 9 acetyl-CoA [mitochondria] + 7 FADH2 [mitochondria] + 8 H+ [mitochondria] + 8 NADH [mitochondria] | several | - | HSD17B10 | -
HMR_3407No3: (No3) | 6.825e-06 prot_P49748 [extracellular] + pmet_HMR_3407 [mitochondria] -> 9 acetyl-CoA [mitochondria] + 7 FADH2 [mitochondria] + 8 H+ [mitochondria] + 8 NADH [mitochondria] | several | - | ACADVL | -
HMR_3407No4: (No4) | 2.3837e-06 prot_P40939 [extracellular] + pmet_HMR_3407 [mitochondria] -> 9 acetyl-CoA [mitochondria] + 7 FADH2 [mitochondria] + 8 H+ [mitochondria] + 8 NADH [mitochondria] | several | - | HADHA | -
HMR_3407No5: (No5) | 1.4468e-05 prot_P11310 [extracellular] + pmet_HMR_3407 [mitochondria] -> 9 acetyl-CoA [mitochondria] + 7 FADH2 [mitochondria] + 8 H+ [mitochondria] + 8 NADH [mitochondria] | several | - | ACADM | -
HMR_3407No6: (No6) | 4.9017e-08 prot_P30084 [extracellular] + pmet_HMR_3407 [mitochondria] -> 9 acetyl-CoA [mitochondria] + 7 FADH2 [mitochondria] + 8 H+ [mitochondria] + 8 NADH [mitochondria] | several | - | ECHS1 | -
HMR_3407No7: (No7) | 1.8769e-05 prot_P55084 [extracellular] + pmet_HMR_3407 [mitochondria] -> 9 acetyl-CoA [mitochondria] + 7 FADH2 [mitochondria] + 8 H+ [mitochondria] + 8 NADH [mitochondria] | several | - | HADHB | -
HMR_3407No8: (No8) | 1.223e-06 prot_Q16836 [extracellular] + pmet_HMR_3407 [mitochondria] -> 9 acetyl-CoA [mitochondria] + 7 FADH2 [mitochondria] + 8 H+ [mitochondria] + 8 NADH [mitochondria] | several | - | HADH | -
HMR_3407No9: (No9) | 1.8769e-05 prot_P42765 [extracellular] + pmet_HMR_3407 [mitochondria] -> 9 acetyl-CoA [mitochondria] + 7 FADH2 [mitochondria] + 8 H+ [mitochondria] + 8 NADH [mitochondria] | several | - | ACAA2 | -
HMR_3407No10: (No10) | 2.8637e-08 prot_Q9H845 [extracellular] + pmet_HMR_3407 [mitochondria] -> 9 acetyl-CoA [mitochondria] + 7 FADH2 [mitochondria] + 8 H+ [mitochondria] + 8 NADH [mitochondria] | several | - | ACAD9 | -
arm_HMR_3408: (arm) | (7Z)-octadecenoyl-CoA + 8 CoA + 7 FAD + 8 H2O + 8 NAD+ -> pmet_HMR_3408 | mitochondria | - | ACAA1 or HSD17B10 or ACADVL or HADHA or ACADM or ECHS1 or HADHB or HADH or ACAA2 or ACAD9 | -
HMR_3408No1: (No1) | 1.8769e-05 prot_P09110 [extracellular] + pmet_HMR_3408 [mitochondria] -> 9 acetyl-CoA [mitochondria] + 7 FADH2 [mitochondria] + 8 H+ [mitochondria] + 8 NADH [mitochondria] | several | - | ACAA1 | -
HMR_3408No2: (No2) | 1.223e-06 prot_Q99714 [extracellular] + pmet_HMR_3408 [mitochondria] -> 9 acetyl-CoA [mitochondria] + 7 FADH2 [mitochondria] + 8 H+ [mitochondria] + 8 NADH [mitochondria] | several | - | HSD17B10 | -
HMR_3408No3: (No3) | 6.825e-06 prot_P49748 [extracellular] + pmet_HMR_3408 [mitochondria] -> 9 acetyl-CoA [mitochondria] + 7 FADH2 [mitochondria] + 8 H+ [mitochondria] + 8 NADH [mitochondria] | several | - | ACADVL | -
HMR_3408No4: (No4) | 2.3837e-06 prot_P40939 [extracellular] + pmet_HMR_3408 [mitochondria] -> 9 acetyl-CoA [mitochondria] + 7 FADH2 [mitochondria] + 8 H+ [mitochondria] + 8 NADH [mitochondria] | several | - | HADHA | -
HMR_3408No5: (No5) | 1.4468e-05 prot_P11310 [extracellular] + pmet_HMR_3408 [mitochondria] -> 9 acetyl-CoA [mitochondria] + 7 FADH2 [mitochondria] + 8 H+ [mitochondria] + 8 NADH [mitochondria] | several | - | ACADM | -
HMR_3408No6: (No6) | 4.9017e-08 prot_P30084 [extracellular] + pmet_HMR_3408 [mitochondria] -> 9 acetyl-CoA [mitochondria] + 7 FADH2 [mitochondria] + 8 H+ [mitochondria] + 8 NADH [mitochondria] | several | - | ECHS1 | -
HMR_3408No7: (No7) | 1.8769e-05 prot_P55084 [extracellular] + pmet_HMR_3408 [mitochondria] -> 9 acetyl-CoA [mitochondria] + 7 FADH2 [mitochondria] + 8 H+ [mitochondria] + 8 NADH [mitochondria] | several | - | HADHB | -
HMR_3408No8: (No8) | 1.223e-06 prot_Q16836 [extracellular] + pmet_HMR_3408 [mitochondria] -> 9 acetyl-CoA [mitochondria] + 7 FADH2 [mitochondria] + 8 H+ [mitochondria] + 8 NADH [mitochondria] | several | - | HADH | -
HMR_3408No9: (No9) | 1.8769e-05 prot_P42765 [extracellular] + pmet_HMR_3408 [mitochondria] -> 9 acetyl-CoA [mitochondria] + 7 FADH2 [mitochondria] + 8 H+ [mitochondria] + 8 NADH [mitochondria] | several | - | ACAA2 | -
HMR_3408No10: (No10) | 2.8637e-08 prot_Q9H845 [extracellular] + pmet_HMR_3408 [mitochondria] -> 9 acetyl-CoA [mitochondria] + 7 FADH2 [mitochondria] + 8 H+ [mitochondria] + 8 NADH [mitochondria] | several | - | ACAD9 | -
arm_HMR_3409: (arm) | (6Z,9Z)-octadecadienoyl-CoA + 8 CoA + 6 FAD + 8 H2O + 8 NAD+ -> pmet_HMR_3409 | mitochondria | - | ACAA1 or HSD17B10 or ACADVL or HADHA or ACADM or ECHS1 or HADHB or HADH or ACAA2 or ACAD9 | -
HMR_3409No1: (No1) | 1.8769e-05 prot_P09110 [extracellular] + pmet_HMR_3409 [mitochondria] -> 9 acetyl-CoA [mitochondria] + 6 FADH2 [mitochondria] + 8 H+ [mitochondria] + 8 NADH [mitochondria] | several | - | ACAA1 | -
HMR_3409No2: (No2) | 1.223e-06 prot_Q99714 [extracellular] + pmet_HMR_3409 [mitochondria] -> 9 acetyl-CoA [mitochondria] + 6 FADH2 [mitochondria] + 8 H+ [mitochondria] + 8 NADH [mitochondria] | several | - | HSD17B10 | -
HMR_3409No3: (No3) | 6.825e-06 prot_P49748 [extracellular] + pmet_HMR_3409 [mitochondria] -> 9 acetyl-CoA [mitochondria] + 6 FADH2 [mitochondria] + 8 H+ [mitochondria] + 8 NADH [mitochondria] | several | - | ACADVL | -
HMR_3409No4: (No4) | 2.3837e-06 prot_P40939 [extracellular] + pmet_HMR_3409 [mitochondria] -> 9 acetyl-CoA [mitochondria] + 6 FADH2 [mitochondria] + 8 H+ [mitochondria] + 8 NADH [mitochondria] | several | - | HADHA | -
HMR_3409No5: (No5) | 1.4468e-05 prot_P11310 [extracellular] + pmet_HMR_3409 [mitochondria] -> 9 acetyl-CoA [mitochondria] + 6 FADH2 [mitochondria] + 8 H+ [mitochondria] + 8 NADH [mitochondria] | several | - | ACADM | -
HMR_3409No6: (No6) | 4.9017e-08 prot_P30084 [extracellular] + pmet_HMR_3409 [mitochondria] -> 9 acetyl-CoA [mitochondria] + 6 FADH2 [mitochondria] + 8 H+ [mitochondria] + 8 NADH [mitochondria] | several | - | ECHS1 | -
HMR_3409No7: (No7) | 1.8769e-05 prot_P55084 [extracellular] + pmet_HMR_3409 [mitochondria] -> 9 acetyl-CoA [mitochondria] + 6 FADH2 [mitochondria] + 8 H+ [mitochondria] + 8 NADH [mitochondria] | several | - | HADHB | -
HMR_3409No8: (No8) | 1.223e-06 prot_Q16836 [extracellular] + pmet_HMR_3409 [mitochondria] -> 9 acetyl-CoA [mitochondria] + 6 FADH2 [mitochondria] + 8 H+ [mitochondria] + 8 NADH [mitochondria] | several | - | HADH | -
HMR_3409No9: (No9) | 1.8769e-05 prot_P42765 [extracellular] + pmet_HMR_3409 [mitochondria] -> 9 acetyl-CoA [mitochondria] + 6 FADH2 [mitochondria] + 8 H+ [mitochondria] + 8 NADH [mitochondria] | several | - | ACAA2 | -
HMR_3409No10: (No10) | 2.8637e-08 prot_Q9H845 [extracellular] + pmet_HMR_3409 [mitochondria] -> 9 acetyl-CoA [mitochondria] + 6 FADH2 [mitochondria] + 8 H+ [mitochondria] + 8 NADH [mitochondria] | several | - | ACAD9 | -
arm_HMR_3411: (arm) | 9-eicosenoyl-CoA + 9 CoA + 8 FAD + 9 H2O + 9 NAD+ -> pmet_HMR_3411 | mitochondria | - | ACAA1 or HSD17B10 or ACADVL or HADHA or ACADM or ECHS1 or HADHB or HADH or ACAA2 or ACAD9 | -
HMR_3411No1: (No1) | 1.8769e-05 prot_P09110 [extracellular] + pmet_HMR_3411 [mitochondria] -> 10 acetyl-CoA [mitochondria] + 8 FADH2 [mitochondria] + 9 H+ [mitochondria] + 9 NADH [mitochondria] | several | - | ACAA1 | -
HMR_3411No2: (No2) | 1.3759e-06 prot_Q99714 [extracellular] + pmet_HMR_3411 [mitochondria] -> 10 acetyl-CoA [mitochondria] + 8 FADH2 [mitochondria] + 9 H+ [mitochondria] + 9 NADH [mitochondria] | several | - | HSD17B10 | -
HMR_3411No3: (No3) | 6.825e-06 prot_P49748 [extracellular] + pmet_HMR_3411 [mitochondria] -> 10 acetyl-CoA [mitochondria] + 8 FADH2 [mitochondria] + 9 H+ [mitochondria] + 9 NADH [mitochondria] | several | - | ACADVL | -
HMR_3411No4: (No4) | 2.3837e-06 prot_P40939 [extracellular] + pmet_HMR_3411 [mitochondria] -> 10 acetyl-CoA [mitochondria] + 8 FADH2 [mitochondria] + 9 H+ [mitochondria] + 9 NADH [mitochondria] | several | - | HADHA | -
HMR_3411No5: (No5) | 1.4468e-05 prot_P11310 [extracellular] + pmet_HMR_3411 [mitochondria] -> 10 acetyl-CoA [mitochondria] + 8 FADH2 [mitochondria] + 9 H+ [mitochondria] + 9 NADH [mitochondria] | several | - | ACADM | -
HMR_3411No6: (No6) | 4.9017e-08 prot_P30084 [extracellular] + pmet_HMR_3411 [mitochondria] -> 10 acetyl-CoA [mitochondria] + 8 FADH2 [mitochondria] + 9 H+ [mitochondria] + 9 NADH [mitochondria] | several | - | ECHS1 | -
HMR_3411No7: (No7) | 1.8769e-05 prot_P55084 [extracellular] + pmet_HMR_3411 [mitochondria] -> 10 acetyl-CoA [mitochondria] + 8 FADH2 [mitochondria] + 9 H+ [mitochondria] + 9 NADH [mitochondria] | several | - | HADHB | -
HMR_3411No8: (No8) | 1.3759e-06 prot_Q16836 [extracellular] + pmet_HMR_3411 [mitochondria] -> 10 acetyl-CoA [mitochondria] + 8 FADH2 [mitochondria] + 9 H+ [mitochondria] + 9 NADH [mitochondria] | several | - | HADH | -
HMR_3411No9: (No9) | 1.8769e-05 prot_P42765 [extracellular] + pmet_HMR_3411 [mitochondria] -> 10 acetyl-CoA [mitochondria] + 8 FADH2 [mitochondria] + 9 H+ [mitochondria] + 9 NADH [mitochondria] | several | - | ACAA2 | -
HMR_3411No10: (No10) | 2.8637e-08 prot_Q9H845 [extracellular] + pmet_HMR_3411 [mitochondria] -> 10 acetyl-CoA [mitochondria] + 8 FADH2 [mitochondria] + 9 H+ [mitochondria] + 9 NADH [mitochondria] | several | - | ACAD9 | -
arm_HMR_3413: (arm) | (8Z,11Z)-eicosadienoyl-CoA + 9 CoA + 7 FAD + 9 H2O + 9 NAD+ -> pmet_HMR_3413 | mitochondria | - | ACAA1 or HSD17B10 or ACADVL or HADHA or ACADM or ECHS1 or HADHB or HADH or ACAA2 or ACAD9 | -
HMR_3413No1: (No1) | 1.8769e-05 prot_P09110 [extracellular] + pmet_HMR_3413 [mitochondria] -> 10 acetyl-CoA [mitochondria] + 7 FADH2 [mitochondria] + 9 H+ [mitochondria] + 9 NADH [mitochondria] | several | - | ACAA1 | -
HMR_3413No2: (No2) | 1.3759e-06 prot_Q99714 [extracellular] + pmet_HMR_3413 [mitochondria] -> 10 acetyl-CoA [mitochondria] + 7 FADH2 [mitochondria] + 9 H+ [mitochondria] + 9 NADH [mitochondria] | several | - | HSD17B10 | -
HMR_3413No3: (No3) | 6.825e-06 prot_P49748 [extracellular] + pmet_HMR_3413 [mitochondria] -> 10 acetyl-CoA [mitochondria] + 7 FADH2 [mitochondria] + 9 H+ [mitochondria] + 9 NADH [mitochondria] | several | - | ACADVL | -
HMR_3413No4: (No4) | 2.3837e-06 prot_P40939 [extracellular] + pmet_HMR_3413 [mitochondria] -> 10 acetyl-CoA [mitochondria] + 7 FADH2 [mitochondria] + 9 H+ [mitochondria] + 9 NADH [mitochondria] | several | - | HADHA | -
HMR_3413No5: (No5) | 1.4468e-05 prot_P11310 [extracellular] + pmet_HMR_3413 [mitochondria] -> 10 acetyl-CoA [mitochondria] + 7 FADH2 [mitochondria] + 9 H+ [mitochondria] + 9 NADH [mitochondria] | several | - | ACADM | -
HMR_3413No6: (No6) | 4.9017e-08 prot_P30084 [extracellular] + pmet_HMR_3413 [mitochondria] -> 10 acetyl-CoA [mitochondria] + 7 FADH2 [mitochondria] + 9 H+ [mitochondria] + 9 NADH [mitochondria] | several | - | ECHS1 | -
HMR_3413No7: (No7) | 1.8769e-05 prot_P55084 [extracellular] + pmet_HMR_3413 [mitochondria] -> 10 acetyl-CoA [mitochondria] + 7 FADH2 [mitochondria] + 9 H+ [mitochondria] + 9 NADH [mitochondria] | several | - | HADHB | -
HMR_3413No8: (No8) | 1.3759e-06 prot_Q16836 [extracellular] + pmet_HMR_3413 [mitochondria] -> 10 acetyl-CoA [mitochondria] + 7 FADH2 [mitochondria] + 9 H+ [mitochondria] + 9 NADH [mitochondria] | several | - | HADH | -
HMR_3413No9: (No9) | 1.8769e-05 prot_P42765 [extracellular] + pmet_HMR_3413 [mitochondria] -> 10 acetyl-CoA [mitochondria] + 7 FADH2 [mitochondria] + 9 H+ [mitochondria] + 9 NADH [mitochondria] | several | - | ACAA2 | -
HMR_3413No10: (No10) | 2.8637e-08 prot_Q9H845 [extracellular] + pmet_HMR_3413 [mitochondria] -> 10 acetyl-CoA [mitochondria] + 7 FADH2 [mitochondria] + 9 H+ [mitochondria] + 9 NADH [mitochondria] | several | - | ACAD9 | -
arm_HMR_3414: (arm) | (5Z,8Z,11Z)-eicosatrienoyl-CoA + 9 CoA + 6 FAD + 9 H2O + 9 NAD+ -> pmet_HMR_3414 | mitochondria | - | ACAA1 or HSD17B10 or ACADVL or HADHA or ACADM or ECHS1 or HADHB or HADH or ACAA2 or ACAD9 | -
HMR_3414No1: (No1) | 1.8769e-05 prot_P09110 [extracellular] + pmet_HMR_3414 [mitochondria] -> 10 acetyl-CoA [mitochondria] + 6 FADH2 [mitochondria] + 9 H+ [mitochondria] + 9 NADH [mitochondria] | several | - | ACAA1 | -
HMR_3414No2: (No2) | 1.3759e-06 prot_Q99714 [extracellular] + pmet_HMR_3414 [mitochondria] -> 10 acetyl-CoA [mitochondria] + 6 FADH2 [mitochondria] + 9 H+ [mitochondria] + 9 NADH [mitochondria] | several | - | HSD17B10 | -
HMR_3414No3: (No3) | 6.825e-06 prot_P49748 [extracellular] + pmet_HMR_3414 [mitochondria] -> 10 acetyl-CoA [mitochondria] + 6 FADH2 [mitochondria] + 9 H+ [mitochondria] + 9 NADH [mitochondria] | several | - | ACADVL | -
HMR_3414No4: (No4) | 2.3837e-06 prot_P40939 [extracellular] + pmet_HMR_3414 [mitochondria] -> 10 acetyl-CoA [mitochondria] + 6 FADH2 [mitochondria] + 9 H+ [mitochondria] + 9 NADH [mitochondria] | several | - | HADHA | -
HMR_3414No5: (No5) | 1.4468e-05 prot_P11310 [extracellular] + pmet_HMR_3414 [mitochondria] -> 10 acetyl-CoA [mitochondria] + 6 FADH2 [mitochondria] + 9 H+ [mitochondria] + 9 NADH [mitochondria] | several | - | ACADM | -
HMR_3414No6: (No6) | 4.9017e-08 prot_P30084 [extracellular] + pmet_HMR_3414 [mitochondria] -> 10 acetyl-CoA [mitochondria] + 6 FADH2 [mitochondria] + 9 H+ [mitochondria] + 9 NADH [mitochondria] | several | - | ECHS1 | -
HMR_3414No7: (No7) | 1.8769e-05 prot_P55084 [extracellular] + pmet_HMR_3414 [mitochondria] -> 10 acetyl-CoA [mitochondria] + 6 FADH2 [mitochondria] + 9 H+ [mitochondria] + 9 NADH [mitochondria] | several | - | HADHB | -
HMR_3414No8: (No8) | 1.3759e-06 prot_Q16836 [extracellular] + pmet_HMR_3414 [mitochondria] -> 10 acetyl-CoA [mitochondria] + 6 FADH2 [mitochondria] + 9 H+ [mitochondria] + 9 NADH [mitochondria] | several | - | HADH | -
HMR_3414No9: (No9) | 1.8769e-05 prot_P42765 [extracellular] + pmet_HMR_3414 [mitochondria] -> 10 acetyl-CoA [mitochondria] + 6 FADH2 [mitochondria] + 9 H+ [mitochondria] + 9 NADH [mitochondria] | several | - | ACAA2 | -
HMR_3414No10: (No10) | 2.8637e-08 prot_Q9H845 [extracellular] + pmet_HMR_3414 [mitochondria] -> 10 acetyl-CoA [mitochondria] + 6 FADH2 [mitochondria] + 9 H+ [mitochondria] + 9 NADH [mitochondria] | several | - | ACAD9 | -
arm_HMR_3416: (arm) | (11Z)-docosenoyl-CoA + 10 CoA + 9 FAD + 10 H2O + 10 NAD+ -> pmet_HMR_3416 | mitochondria | - | ACAA1 or HSD17B10 or ACADVL or HADHA or ACADM or ECHS1 or HADHB or HADH or ACAA2 or ACAD9 | -
HMR_3416No1: (No1) | 1.8769e-05 prot_P09110 [extracellular] + pmet_HMR_3416 [mitochondria] -> 11 acetyl-CoA [mitochondria] + 9 FADH2 [mitochondria] + 10 H+ [mitochondria] + 10 NADH [mitochondria] | several | - | ACAA1 | -
HMR_3416No2: (No2) | 1.5288e-06 prot_Q99714 [extracellular] + pmet_HMR_3416 [mitochondria] -> 11 acetyl-CoA [mitochondria] + 9 FADH2 [mitochondria] + 10 H+ [mitochondria] + 10 NADH [mitochondria] | several | - | HSD17B10 | -
HMR_3416No3: (No3) | 6.825e-06 prot_P49748 [extracellular] + pmet_HMR_3416 [mitochondria] -> 11 acetyl-CoA [mitochondria] + 9 FADH2 [mitochondria] + 10 H+ [mitochondria] + 10 NADH [mitochondria] | several | - | ACADVL | -
HMR_3416No4: (No4) | 2.3837e-06 prot_P40939 [extracellular] + pmet_HMR_3416 [mitochondria] -> 11 acetyl-CoA [mitochondria] + 9 FADH2 [mitochondria] + 10 H+ [mitochondria] + 10 NADH [mitochondria] | several | - | HADHA | -
HMR_3416No5: (No5) | 1.4468e-05 prot_P11310 [extracellular] + pmet_HMR_3416 [mitochondria] -> 11 acetyl-CoA [mitochondria] + 9 FADH2 [mitochondria] + 10 H+ [mitochondria] + 10 NADH [mitochondria] | several | - | ACADM | -
HMR_3416No6: (No6) | 4.9017e-08 prot_P30084 [extracellular] + pmet_HMR_3416 [mitochondria] -> 11 acetyl-CoA [mitochondria] + 9 FADH2 [mitochondria] + 10 H+ [mitochondria] + 10 NADH [mitochondria] | several | - | ECHS1 | -
HMR_3416No7: (No7) | 1.8769e-05 prot_P55084 [extracellular] + pmet_HMR_3416 [mitochondria] -> 11 acetyl-CoA [mitochondria] + 9 FADH2 [mitochondria] + 10 H+ [mitochondria] + 10 NADH [mitochondria] | several | - | HADHB | -
HMR_3416No8: (No8) | 1.5288e-06 prot_Q16836 [extracellular] + pmet_HMR_3416 [mitochondria] -> 11 acetyl-CoA [mitochondria] + 9 FADH2 [mitochondria] + 10 H+ [mitochondria] + 10 NADH [mitochondria] | several | - | HADH | -